Fatty acid degradation in Pyrococcus sp. (strain NA2)
Subsystem of Path2Models BMID000000140533, a genome-scale metabolic model of Pyrococcus sp. (strain NA2). It holds 2 reactions and 1 gene.
The model assigns no subsystems; reactions are grouped by the KEGG pathway of their KEGG reaction, so a group may be only a fragment of its pathway. Arrows are two-way because the pipeline did not curate directions.

reaction | equation | compartment | EC | gene rule | PMID
butanoyl-CoA:acetyl-CoA C-butanoyltransferase | CoA + 3-oxohexanoyl-CoA ⇌ acetyl-CoA(4-) + butanoyl-CoA | intracellular | 2.3.1.155, 2.3.1.16, 2.3.1.9 | PNA2_RS06545 [PNA2_1290] | -
Acetyl-CoA:acetyl-CoA C-acetyltransferase | CoA + acetoacetyl-CoA(4-) ⇌ 2 acetyl-CoA(4-) | intracellular | 2.3.1.16, 2.3.1.9 | PNA2_RS06545 [PNA2_1290] | -